Pyrimidine synthesis in Escherichia coli PA23
Subsystem of AGORA2 Escherichia coli PA23, a genome-scale metabolic model of Escherichia coli PA23, version 2.01. It holds 23 reactions and 17 genes.

1. Carbamoyl-Phosphate Synthase (Glutamine-Hydrolysing) (CBPS), EC 6.3.5.5
   2 ATP + L-glutamine + H2O + Bicarbonate -> 2 ADP + Carbamoyl phosphate + L-glutamate + 2 H+ + phosphate  (cytosol)
   Genes: 1005498.3.5340_4.peg or 1005498.3.5341_1.peg
   Rhea 18636; KEGG R00575; MetaNetX MNXR96485

2. aspartate carbamoyltransferase (ASPCT), EC 2.1.3.2
   L-aspartate + Carbamoyl phosphate -> N-Carbamoyl-L-aspartate + H+ + phosphate  (cytosol)
   Genes: 1005498.3.5159_5.peg
   Rhea 20016; KEGG R01397; MetaNetX MNXR96080

3. Dihydroorotase (DHORTS), EC 3.5.2.3
   (S)-dihydroorotate + H2O <-> N-Carbamoyl-L-aspartate + H+  (cytosol)
   Genes: 1005498.3.1351_6.peg
   Rhea 24299; KEGG R01993; MetaNetX MNXR97428

4. CTP Synthase (Glutamine) (CTPS2), EC 6.3.4.2
   ATP + L-glutamine + H2O + UTP -> ADP + CTP + L-glutamate + 2 H+ + phosphate  (cytosol)
   Genes: 1005498.3.3542_19.peg
   Rhea 26429; KEGG R00573; MetaNetX MNXR96945

5. dihydoorotic acid dehydrogenase (quinone8) (DHORD2), EC 1.3.5.2
   (S)-dihydroorotate + Ubiquinone-8 -> Orotate + Ubiquinol-8  (cytosol)
   Genes: 1005498.3.1019_12.peg
   MetaNetX MNXR68704

6. Orotidine-5-phosphate pyrophosphate phosphoribosyltransferase (OROTPT), EC 2.4.2.10
   Orotate + 5-Phospho-alpha-D-ribose 1-diphosphate -> Orotidine 5-phosphate + Diphosphate  (cytosol)
   Genes: 1005498.3.4476_13.peg
   MetaNetX MNXR69599

7. Orotidine-5-Phosphate Decarboxylase (OMPDC), EC 4.1.1.23
   H+ + Orotidine 5-phosphate -> CO2 + UMP  (cytosol)
   Genes: 1005498.3.1789_14.peg
   Rhea 11599; KEGG R00965; MetaNetX MNXR102190

8. dihydroorotic acid (menaquinone-8) (DHORD5), EC 1.3.5.2
   (S)-dihydroorotate + Menaquinone 8 -> Menaquinol 8 + Orotate  (cytosol)
   Genes: 1005498.3.1019_12.peg
   MetaNetX MNXR26702

9. Uridine Kinase (ATP:Uridine) (URIK1), EC 2.7.1.213, 2.7.1.48
   ATP + Uridine -> ADP + H+ + UMP  (cytosol)
   Genes: BD06_RS12660
   KEGG R00964; MetaNetX MNXR105162

10. cytidine kinase (dCTP:Cytidine) (URIK10), EC 2.7.1.48
   Cytidine + dCTP -> CMP + dCDP + H+  (cytosol)
   Genes: BD06_RS12660
   MetaNetX MNXR73903

11. cytidine kinase (dUTP:Cytidine) (URIK11), EC 2.7.1.48
   Cytidine + dUTP -> CMP + dUDP + H+  (cytosol)
   Genes: BD06_RS12660
   MetaNetX MNXR73904

12. cytidine kinase (dATP:Cytidine) (URIK12), EC 2.7.1.48
   Cytidine + dATP -> CMP + dADP + H+  (cytosol)
   Genes: BD06_RS12660
   MetaNetX MNXR59265

13. cytidine kinase (dGTP:Cytidine) (URIK13), EC 2.7.1.48
   Cytidine + dGTP -> CMP + dGDP + H+  (cytosol)
   Genes: BD06_RS12660
   MetaNetX MNXR73843

14. cytidine kinase (dTTP:Cytidine) (URIK14), EC 2.7.1.48
   Cytidine + dTTP -> CMP + dTDP + H+  (cytosol)
   Genes: BD06_RS12660
   MetaNetX MNXR73844

15. uridine kinase (GTP:Uridine) (URIK2), EC 2.7.1.48
   GTP + Uridine -> GDP + H+ + UMP  (cytosol)
   Genes: BD06_RS12660
   KEGG R00968; MetaNetX MNXR105163

16. uridine kinase (ITP:Uridine) (URIK3), EC 2.7.1.48
   ITP(3-) + Uridine -> H+ + IDP(3-) + UMP  (cytosol)
   Genes: BD06_RS12660
   KEGG R00970; MetaNetX MNXR105164

17. uridine kinase (UTP:Uridine) (URIK4), EC 2.7.1.48
   Uridine + UTP -> H+ + UDP + UMP  (cytosol)
   Genes: BD06_RS12660
   MetaNetX MNXR73712

18. uridine kinase (dCTP:Uridine) (URIK5), EC 2.7.1.48
   dCTP + Uridine -> dCDP + H+ + UMP  (cytosol)
   Genes: BD06_RS12660
   MetaNetX MNXR73895

19. uridine kinase (dUTP:Uridine) (URIK6), EC 2.7.1.48
   dUTP + Uridine -> dUDP + H+ + UMP  (cytosol)
   Genes: BD06_RS12660
   MetaNetX MNXR73896

20. uridine kinase (dATP:Uridine) (URIK7), EC 2.7.1.48
   dATP + Uridine -> dADP + H+ + UMP  (cytosol)
   Genes: BD06_RS12660
   MetaNetX MNXR59266

21. uridine kinase (dGTP:Uridine) (URIK8), EC 2.7.1.48
   dGTP + Uridine -> dGDP + H+ + UMP  (cytosol)
   Genes: BD06_RS12660
   MetaNetX MNXR73814

22. uridine kinase (dTTP:Uridine) (URIK9), EC 2.7.1.48
   dTTP + Uridine -> dTDP + H+ + UMP  (cytosol)
   Genes: BD06_RS12660
   MetaNetX MNXR73845

23. yUMP synthetase (YUMPS), EC 4.2.1.70
   alpha-D-Ribose 5-phosphate + uracil <-> H2O + Pseudouridine 5-phosphate  (cytosol)
   Genes: (BD06_RS06980 and BD06_RS11040) or (BD06_RS11935 and BD06_RS25540 and BD06_RS09760 and BD06_RS17100 and BD06_RS19160 and BD06_RS18475)
   MetaNetX MNXR70083